One subsystem of Path2Models BMID000000141396, a genome-scale metabolic model of Liberibacter asiaticus (strain psy62): 5 reactions and 3 genes.
The model assigns no subsystems; reactions are grouped by the KEGG pathway of their KEGG reaction, so a group may be only a fragment of its pathway. Arrows are two-way because the pipeline did not curate directions.

reaction | equation | compartment | EC | gene rule | PMID
Hydrogen selenide:NADP+ oxidoreductase | 2 H(+) + 3 H2O + 3 NADP(+) + hydrogen selenide ⇌ 5 H(+) + selenous acid + 3 NADPH | intracellular | 1.8.1.2, 1.8.1.9 | CLIBASIA_00840 | -
Selenomethionine:tRNAMet ligase (AMP-forming) | diphosphate(3-) + AMP + Sem-tRNA(Met) ⇌ L-selenomethionine + ATP + tRNA(Met) | intracellular | 6.1.1.10 | CLIBASIA_00505 | -
L-selenocysteine selenide-lyase (L-alanine-forming) | H(+) + L-alanine zwitterion + an oxidized electron acceptor + hydrogen selenide ⇌ AH2 + L-selenocysteine zwitterion | intracellular | 4.4.1.16 | CLIBASIA_04820 | -
Se-methyl-L-selenocysteine methaneselenol-lyase (deaminating; pyruvate-forming) | H2O + Se-methyl-L-selenocysteine zwitterion ⇌ NH4(+) + pyruvate + methylselenol | intracellular | 4.4.1.16 | CLIBASIA_04820 | -
methaneselenol:NADP+ oxidoreductase | 2 H2O + 2 NADP(+) + methylselenol ⇌ 2 H(+) + Methylselenic acid + 2 NADPH | intracellular | 1.8.1.9 | CLIBASIA_00840 | -

Genes: CLIBASIA_00840, CLIBASIA_00505, CLIBASIA_04820

Subsystem: Selenocompound metabolism